Cardiolipin Biosynthesis CL(a-13:0/a-17:0/a-13:0/i-16:0)[rac] (SMP0418702)

Organism: Mus musculus
Category: Metabolite Pathway / Metabolic

Description
Cardiolipin (CL) is an important component of the inner mitochondrial membrane where it constitutes about 20% of the total lipid composition. It is essential for the optimal function of numerous enzymes that are involved in mitochondrial energy metabolism (Wikipedia). Cardiolipin biosynthesis occurs mainly in the mitochondria, but there also exists an alternative synthesis route for CDP-diacylglycerol that takes place in the endoplasmic reticulum. This second route may supplement this pathway. All membrane-localized enzymes are coloured dark green in the image. First, dihydroxyacetone phosphate (or glycerone phosphate) from glycolysis is used by the cytosolic enzyme glycerol-3-phosphate dehydrogenase [NAD(+)] to synthesize sn-glycerol 3-phosphate. Second, the mitochondrial outer membrane enzyme glycerol-3-phosphate acyltransferase esterifies an acyl-group to the sn-1 position of sn-glycerol 3-phosphate to form 1-acyl-sn-glycerol 3-phosphate (lysophosphatidic acid or LPA). Third, the enzyme 1-acyl-sn-glycerol-3-phosphate acyltransferase converts LPA into phosphatidic acid (PA or 1,2-diacyl-sn-glycerol 3-phosphate) by esterifying an acyl-group to the sn-2 position of the glycerol backbone. PA is then transferred to the inner mitochondrial membrane to continue cardiolipin synthesis. Fourth, magnesium-dependent phosphatidate cytidylyltransferase catalyzes the conversion of PA into CDP-diacylglycerol. Fifth, CDP-diacylglycerol--glycerol-3-phosphate 3-phosphatidyltransferase synthesizes phosphatidylglycerophosphate (PGP). Sixth, phosphatidylglycerophosphatase and protein-tyrosine phosphatase dephosphorylates PGP to form phosphatidylglycerol (PG). Last, cardiolipin synthase catalyzes the synthesis of cardiolipin by transferring a phosphatidyl group from a second CDP-diacylglycerol to PG. It requires a divalent metal cation cofactor.

References
PMID 3027100, PMID 3755721, PMID 3015943, PMID 1721057, PMID 16682971, PMID 16141072